Methionine Metabolism in Segatella copri DSM 18205
Subsystem of Prevotella copri CB7 DSM 18205 (maitevs/proyecto_redes), a genome-scale metabolic model of Segatella copri DSM 18205. It holds 7 reactions and 13 genes.
The model file names no subsystems; reactions are grouped by the subsystem or pathway that their identifiers have in BiGG, VMH, KEGG or MetaCyc, so a group may be only a fragment of its pathway.

reaction | equation | compartment | EC | gene rule | PMID
METAT: Methionine Adenosyltransferase | ATP-energy + H2O + L-methionine → S-Adenosyl-L-methionine + phosphate + Diphosphate | cytosol | 2.5.1.6 | 537011.5.peg.1935 or 537011.5.peg.4274 | -
AHSERL2: O-acetylhomoserine (thiol)-lyase | O-Acetyl-L-homoserine + Hydrosulfide → Acetate + L-homocysteine | cytosol | 2.5.1.49 | 537011.5.peg.1147 or 537011.5.peg.1410 or 537011.5.peg.249 or 537011.5.peg.3388 or 537011.5.peg.3744 or 537011.5.peg.5387 | -
CYSTS: Cystathionine Beta-Synthase | L-homocysteine + L-serine → L-cystathionine + H2O | cytosol | 4.2.1.22 | - | -
CYSTGL: Cystathionine G-Lyase | H2O + L-cystathionine → Ammonium + 2-Oxobutanoate + L-cysteine + H+ | cytosol | 4.4.1.1 | - | -
HSST: Homoserine O-succinyltransferase | L-homoserine + Succinyl-CoA → CoA + O-Succinyl-L-homoserine | cytosol | 2.3.1.46 | (537011.5.peg.2490 and 537011.5.peg.2491) or 537011.5.peg.3108 | -
SHSL2: O-succinylhomoserine lyase (H2S), irreversible | Hydrosulfide + O-Succinyl-L-homoserine → L-homocysteine + Succinate | cytosol | 2.5.1.-, 2.5.1.48 | 537011.5.peg.1147 or 537011.5.peg.1410 or 537011.5.peg.249 or 537011.5.peg.3388 or 537011.5.peg.3744 or 537011.5.peg.5387 | -
RHCCE: S-ribosylhomocysteine cleavage enzyme | S-Ribosyl-L-homocysteine → 4,5-dihydroxy-2,3-pentanedione + L-homocysteine | cytosol | 4.4.1.21 | 537011.5.peg.333 or 537011.5.peg.5122 | -